Pathway: 2-Oxocarboxylic acid metabolism - Brevibacillus gelatini
KEGG pathway bgel01210
Organism: Brevibacillus gelatini (Prokaryotes > Bacteria > Bacilli > Brevibacillus)
The steps and any description are KEGG's general ones. This genome's genes are matched to them by orthology.
Only part of this genome's gene assignments is listed here.
Class: Pathway map

Valine/isoleucine biosynthesis, pyruvate => valine / 2-oxobutanoate => isoleucine (module M00019, complete in this genome)
1) Pyruvate => (S)-2-Acetolactate. (S)-2-Acetolactate + CO2 <=> 2 Pyruvate (R00226, EC 2.2.1.6). Catalysed by acetolactate synthase I/III small subunit: ilvN (AAFJ72_06520).
2) (S)-2-Acetolactate <=> 3-Hydroxy-3-methyl-2-oxobutanoic acid (R05071, EC 1.1.1.86). Catalysed by ketol-acid reductoisomerase: ilvC (AAFJ72_06525).
3) 3-Hydroxy-3-methyl-2-oxobutanoic acid => (R)-2,3-Dihydroxy-3-methylbutanoate. (R)-2,3-Dihydroxy-3-methylbutanoate + NADP+ <=> 3-Hydroxy-3-methyl-2-oxobutanoic acid + NADPH + H+ (R04440, EC 1.1.1.86). Catalysed by ketol-acid reductoisomerase: ilvC.
* Alternative to steps 2-3: (S)-2-Acetolactate => (R)-2,3-Dihydroxy-3-methylbutanoate. (R)-2,3-Dihydroxy-3-methylbutanoate + NADP+ <=> (S)-2-Acetolactate + NADPH + H+ (R04439, EC 1.1.1.86). Catalysed by ketol-acid reductoisomerase: ilvC.
4) (R)-2,3-Dihydroxy-3-methylbutanoate => 3-Methyl-2-oxobutanoic acid. (R)-2,3-Dihydroxy-3-methylbutanoate <=> 3-Methyl-2-oxobutanoic acid + H2O (R04441, EC 4.2.1.9). Catalysed by dihydroxy-acid dehydratase: ilvD (AAFJ72_16025).
5) 3-Methyl-2-oxobutanoic acid <=> L-Valine. L-Valine + 2-Oxoglutarate <=> 3-Methyl-2-oxobutanoic acid + L-Glutamate (R01214, EC 2.6.1.42). Catalysed by branched-chain amino acid aminotransferase: AAFJ72_06380.
6) New starting compound: 2-Oxobutanoate => (S)-2-Aceto-2-hydroxybutanoate. Pyruvate + 2-Oxobutanoate <=> (S)-2-Aceto-2-hydroxybutanoate + CO2 (R08648, EC 2.2.1.6). Catalysed by acetolactate synthase I/III small subunit: ilvN.
7) (S)-2-Aceto-2-hydroxybutanoate <=> (R)-3-Hydroxy-3-methyl-2-oxopentanoate (R05069, EC 1.1.1.86). Catalysed by ketol-acid reductoisomerase: ilvC.
8) (R)-3-Hydroxy-3-methyl-2-oxopentanoate => (R)-2,3-Dihydroxy-3-methylpentanoate. (R)-2,3-Dihydroxy-3-methylpentanoate + NADP+ <=> (R)-3-Hydroxy-3-methyl-2-oxopentanoate + NADPH + H+ (R05068, EC 1.1.1.86). Catalysed by ketol-acid reductoisomerase: ilvC.
9) (R)-2,3-Dihydroxy-3-methylpentanoate => (S)-3-Methyl-2-oxopentanoic acid. (R)-2,3-Dihydroxy-3-methylpentanoate <=> (S)-3-Methyl-2-oxopentanoic acid + H2O (R05070, EC 4.2.1.9). Catalysed by dihydroxy-acid dehydratase: ilvD.
10) (S)-3-Methyl-2-oxopentanoic acid <=> L-Isoleucine. L-Isoleucine + 2-Oxoglutarate <=> (S)-3-Methyl-2-oxopentanoic acid + L-Glutamate (R02199, EC 2.6.1.42). Catalysed by branched-chain amino acid aminotransferase: AAFJ72_06380.

Citrate cycle, first carbon oxidation, oxaloacetate => 2-oxoglutarate (module M00010, complete in this genome)
1) Oxaloacetate + Acetyl-CoA => Citrate. Citrate + CoA <=> Acetyl-CoA + H2O + Oxaloacetate (R00351, EC 2.3.3.5). Catalysed by 2-methylcitrate synthase: citZ (AAFJ72_05805).
2) Citrate => Isocitrate. Citrate <=> cis-Aconitate + H2O (R01325, EC 4.2.1.3). Catalysed by aconitate hydratase A / 2-methylisocitrate dehydratase: acnA (AAFJ72_15710). Then: Isocitrate <=> cis-Aconitate + H2O (R01900, EC 4.2.1.3). Catalysed by aconitate hydratase A / 2-methylisocitrate dehydratase: acnA. Alternatively: Citrate <=> Isocitrate (R01324, EC 4.2.1.3). Catalysed by aconitate hydratase A / 2-methylisocitrate dehydratase: acnA.
3) Isocitrate => 2-Oxoglutarate. Isocitrate + NADP+ <=> Oxalosuccinate + NADPH + H+ (R01899, EC 1.1.1.42). Catalysed by isocitrate dehydrogenase: icd (AAFJ72_05810). Then: Oxalosuccinate <=> 2-Oxoglutarate + CO2 (R00268, EC 1.1.1.42). Catalysed by isocitrate dehydrogenase: icd. Alternatively: Isocitrate + NADP+ <=> 2-Oxoglutarate + CO2 + NADPH + H+ (R00267, EC 1.1.1.42). Catalysed by isocitrate dehydrogenase: icd.

Leucine biosynthesis, 2-oxoisovalerate => 2-oxoisocaproate (module M00432, complete in this genome)
1) 3-Methyl-2-oxobutanoic acid + Acetyl-CoA => alpha-Isopropylmalate. alpha-Isopropylmalate + CoA <=> Acetyl-CoA + 3-Methyl-2-oxobutanoic acid + H2O (R01213, EC 2.3.3.13). Catalysed by 2-isopropylmalate synthase: AAFJ72_06530.
2) alpha-Isopropylmalate => (2R,3S)-3-Isopropylmalate. alpha-Isopropylmalate <=> 2-Isopropylmaleate + H2O (R03968, EC 4.2.1.33). Catalysed by 3-isopropylmalate/(R)-2-methylmalate dehydratase large subunit: leuC (AAFJ72_10415); 3-isopropylmalate/(R)-2-methylmalate dehydratase small subunit: leuD (AAFJ72_10410). Then: (2R,3S)-3-Isopropylmalate <=> 2-Isopropylmaleate + H2O (R04001, EC 4.2.1.33). Catalysed by 3-isopropylmalate/(R)-2-methylmalate dehydratase large subunit: leuC; 3-isopropylmalate/(R)-2-methylmalate dehydratase small subunit: leuD.
3) (2R,3S)-3-Isopropylmalate => 4-Methyl-2-oxopentanoate. (2R,3S)-3-Isopropylmalate + NAD+ <=> (2S)-2-Isopropyl-3-oxosuccinate + NADH + H+ (R04426, EC 1.1.1.85). Catalysed by 3-isopropylmalate dehydrogenase: leuB (AAFJ72_06535). Then: 4-Methyl-2-oxopentanoate + CO2 <=> (2S)-2-Isopropyl-3-oxosuccinate (R01652). Non-enzymatic.

Ornithine biosynthesis, glutamate => ornithine (module M00028, complete in this genome)
1) L-Glutamate => N-Acetyl-L-glutamate. Reaction R00259.
2) N-Acetyl-L-glutamate => N-Acetyl-L-glutamate 5-phosphate. ATP + N-Acetyl-L-glutamate <=> ADP + N-Acetyl-L-glutamate 5-phosphate (R02649, EC 2.7.2.8). Catalysed by acetylglutamate kinase: argB (AAFJ72_19425).
3) N-Acetyl-L-glutamate 5-phosphate => N-Acetyl-L-glutamate 5-semialdehyde. N-Acetyl-L-glutamate 5-semialdehyde + Orthophosphate + NADP+ <=> N-Acetyl-L-glutamate 5-phosphate + NADPH + H+ (R03443, EC 1.2.1.38). Catalysed by N-acetyl-gamma-glutamyl-phosphate reductase: argC (AAFJ72_19430).
4) N-Acetyl-L-glutamate 5-semialdehyde => N-Acetylornithine. N-Acetylornithine + 2-Oxoglutarate <=> N-Acetyl-L-glutamate 5-semialdehyde + L-Glutamate (R02283, EC 2.6.1.11). Catalysed by acetylornithine/N-succinyldiaminopimelate aminotransferase: AAFJ72_14375.
5) N-Acetylornithine => L-Ornithine. Reaction R00669 or R02282.

Isoleucine biosynthesis, pyruvate => 2-oxobutanoate (module M00535, partly present)
1) Pyruvate => (R)-2-Methylmalate. Reaction R07399.
2) (R)-2-Methylmalate => 2-Methylmaleate. (R)-2-Methylmalate <=> 2-Methylmaleate + H2O (R03896, EC 4.2.1.35). Catalysed by 3-isopropylmalate/(R)-2-methylmalate dehydratase large subunit: leuC; 3-isopropylmalate/(R)-2-methylmalate dehydratase small subunit: leuD.
3) 2-Methylmaleate => D-erythro-3-Methylmalate. 2-Methylmaleate + H2O <=> D-erythro-3-Methylmalate (R03898, EC 4.2.1.35). Catalysed by 3-isopropylmalate/(R)-2-methylmalate dehydratase large subunit: leuC; 3-isopropylmalate/(R)-2-methylmalate dehydratase small subunit: leuD.
4) D-erythro-3-Methylmalate => 2-Oxobutanoate. 2-Oxobutanoate + CO2 + NADH + H+ <=> D-erythro-3-Methylmalate + NAD+ (R00994, EC 1.1.1.85). Catalysed by 3-isopropylmalate dehydrogenase: leuB.

Further reactions
* L-Aspartate => 4-Phospho-L-aspartate. ATP + L-Aspartate <=> ADP + 4-Phospho-L-aspartate (R00480, EC 2.7.2.4). Catalysed by aspartate kinase: AAFJ72_17715.
* 4-Phospho-L-aspartate => L-Aspartate 4-semialdehyde. L-Aspartate 4-semialdehyde + Orthophosphate + NADP+ <=> 4-Phospho-L-aspartate + NADPH + H+ (R02291, EC 1.2.1.11). Catalysed by aspartate-semialdehyde dehydrogenase: AAFJ72_12550.
* 2-Oxoglutarate => Succinyl-CoA. 2 Reduced ferredoxin + Succinyl-CoA + CO2 + 2 H+ <=> 2 Oxidized ferredoxin + 2-Oxoglutarate + CoA (R01197, EC 1.2.7.11, 1.2.7.3). Catalysed by 2-oxoglutarate/2-oxoacid ferredoxin oxidoreductase subunit alpha: AAFJ72_12405; 2-oxoglutarate/2-oxoacid ferredoxin oxidoreductase subunit beta: AAFJ72_12400.
* 2-Oxoglutarate => Succinyl-CoA. 2-Oxoglutarate + CoA + NAD+ <=> Succinyl-CoA + CO2 + NADH + H+ (R08549, EC 1.2.1.105). Catalysed by dihydrolipoyl dehydrogenase: lpdA (AAFJ72_09585), lpdA (AAFJ72_11270), lpdA (AAFJ72_12175), lpdA (AAFJ72_21015).
* 2-Oxoadipate => Glutaryl-CoA. 2-Oxoadipate + CoA + NAD+ <=> Glutaryl-CoA + CO2 + NADH + H+ (R01933, EC 1.2.1.-). Catalysed by dihydrolipoyl dehydrogenase: lpdA.
* 2-Oxoadipate <=> L-2-Aminoadipate. L-2-Aminoadipate + 2-Oxoglutarate <=> 2-Oxoadipate + L-Glutamate (R01939, EC 2.6.1.39). Catalysed by 2-aminoadipate transaminase: AAFJ72_15650.
* Pyruvate => Acetyl-CoA. Pyruvate + CoA + NAD+ <=> Acetyl-CoA + CO2 + NADH + H+ (R00209, EC 1.2.1.104). Catalysed by pyruvate dehydrogenase E1 component subunit alpha: pdhA (AAFJ72_11285), pdhA (AAFJ72_12190); pyruvate dehydrogenase E1 component subunit beta: AAFJ72_11280, AAFJ72_12185; dihydrolipoyl dehydrogenase: lpdA; pyruvate dehydrogenase E2 component (dihydrolipoyllysine-residue acetyltransferase): AAFJ72_11275.
* Pyruvate => Acetyl-CoA. 2 Reduced ferredoxin + Acetyl-CoA + CO2 + 2 H+ <=> 2 Oxidized ferredoxin + Pyruvate + CoA (R01196, EC 1.2.7.11). Catalysed by 2-oxoglutarate/2-oxoacid ferredoxin oxidoreductase subunit alpha: AAFJ72_12405; 2-oxoglutarate/2-oxoacid ferredoxin oxidoreductase subunit beta: AAFJ72_12400.
* 3-Methyl-2-oxobutanoic acid => 2-Methylpropanoyl-CoA. 3-Methyl-2-oxobutanoic acid + CoA + NAD+ <=> 2-Methylpropanoyl-CoA + CO2 + NADH + H+ (R01210, EC 1.2.1.25). Catalysed by dihydrolipoyl dehydrogenase: lpdA.
* 2-Oxobutanoate <=> (S)-2-Aminobutanoate. (S)-2-Aminobutanoate + 2-Oxoglutarate <=> 2-Oxobutanoate + L-Glutamate (R10991, EC 2.6.1.42). Catalysed by branched-chain amino acid aminotransferase: AAFJ72_06380.
* (S)-3-Methyl-2-oxopentanoic acid => (S)-2-Methylbutanoyl-CoA. (S)-3-Methyl-2-oxopentanoic acid + CoA + NAD+ <=> (S)-2-Methylbutanoyl-CoA + CO2 + NADH + H+ (R03171, EC 1.2.1.25). Catalysed by dihydrolipoyl dehydrogenase: lpdA.
* alpha-Isopropylmalate => (2R,3S)-3-Isopropylmalate. (2R,3S)-3-Isopropylmalate <=> alpha-Isopropylmalate (R10170, EC 4.2.1.33). Catalysed by 3-isopropylmalate/(R)-2-methylmalate dehydratase large subunit: leuC; 3-isopropylmalate/(R)-2-methylmalate dehydratase small subunit: leuD.
* (2R,3S)-3-Isopropylmalate => 4-Methyl-2-oxopentanoate. (2R,3S)-3-Isopropylmalate + NAD+ <=> 4-Methyl-2-oxopentanoate + CO2 + NADH + H+ (R10052, EC 1.1.1.85). Catalysed by 3-isopropylmalate dehydrogenase: leuB.
* 4-Methyl-2-oxopentanoate <=> L-Leucine. L-Leucine + 2-Oxoglutarate <=> 4-Methyl-2-oxopentanoate + L-Glutamate (R01090, EC 2.6.1.42). Catalysed by branched-chain amino acid aminotransferase: AAFJ72_06380.
* 4-Methyl-2-oxopentanoate => 3-Methylbutanoyl-CoA. 4-Methyl-2-oxopentanoate + CoA + NAD+ <=> 3-Methylbutanoyl-CoA + CO2 + NADH + H+ (R01651, EC 1.2.1.25). Catalysed by dihydrolipoyl dehydrogenase: lpdA.
* L-Alanine <=> Pyruvate. L-Alanine + Glyoxylate <=> Pyruvate + Glycine (R00369, EC 2.6.1.-). Catalysed by 2-aminoadipate transaminase: AAFJ72_15650.
* 2-(2'-Methylthio)ethylmalic acid <=> 3-(2'-Methylthio)ethylmalic acid (R08620, EC 4.2.1.170). Catalysed by 3-isopropylmalate/(R)-2-methylmalate dehydratase large subunit: leuC.
* Links 2-Oxo-5-methylthiopentanoic acid and Homomethionine. 2-Oxo-5-methylthiopentanoic acid + L-Amino acid <=> Homomethionine + 2-Oxo acid (R08622, EC 2.6.1.-). Catalysed by branched-chain amino acid aminotransferase: AAFJ72_06380.
* 2-(3'-Methylthio)propylmalic acid <=> 3-(3'-Methylthio)propylmalic acid (R08624, EC 4.2.1.170). Catalysed by 3-isopropylmalate/(R)-2-methylmalate dehydratase large subunit: leuC.
* Links 2-Oxo-6-methylthiohexanoic acid and Dihomomethionine. 2-Oxo-6-methylthiohexanoic acid + L-Amino acid <=> Dihomomethionine + 2-Oxo acid (R08626, EC 2.6.1.-). Catalysed by branched-chain amino acid aminotransferase: AAFJ72_06380.
* 2-(4'-Methylthio)butylmalic acid <=> 3-(4'-Methylthio)butylmalic acid (R08628, EC 4.2.1.170). Catalysed by 3-isopropylmalate/(R)-2-methylmalate dehydratase large subunit: leuC.
* 2-(5'-Methylthio)pentylmalic acid <=> 3-(5'-Methylthio)pentylmalic acid (R08634, EC 4.2.1.170). Catalysed by 3-isopropylmalate/(R)-2-methylmalate dehydratase large subunit: leuC.
* 2-(6'-Methylthio)hexylmalic acid <=> 3-(6'-Methylthio)hexylmalic acid (R08641, EC 4.2.1.170). Catalysed by 3-isopropylmalate/(R)-2-methylmalate dehydratase large subunit: leuC.
* 2-(7'-Methylthio)heptylmalic acid <=> 3-(7'-Methylthio)heptylmalic acid (R08645, EC 4.2.1.170). Catalysed by 3-isopropylmalate/(R)-2-methylmalate dehydratase large subunit: leuC.

Modules complete in this genome
* Valine/isoleucine biosynthesis, pyruvate => valine / 2-oxobutanoate => isoleucine (M00019)
* Ornithine biosynthesis, glutamate => ornithine (M00028)
* Citrate cycle, first carbon oxidation, oxaloacetate => 2-oxoglutarate (M00010)
* Citrate cycle, second carbon oxidation, 2-oxoglutarate => oxaloacetate (M00011)
* Leucine biosynthesis, 2-oxoisovalerate => 2-oxoisocaproate (M00432)
* Pyruvate oxidation, pyruvate => acetyl-CoA (M00307)
